Sulfur cycle - Escherichia coli K-12 MDS42
KEGG pathway ecok01320
Organism: Escherichia coli K-12 MDS42 (Prokaryotes > Bacteria > Enterobacteria > Escherichia)
Derived from the reference map by orthology, which does not show that the pathway is active here.
Class: Pathway map

## Assimilatory sulfate reduction, sulfate => H2S (module M00176, complete in this genome)
1. Sulfate => Adenylyl sulfate. ATP + Sulfate <=> Diphosphate + Adenylyl sulfate (R00529, EC 2.7.7.4). Catalysed by sulfate adenylyltransferase subunit 1: cysN (ECMDS42_2256); sulfate adenylyltransferase subunit 2: cysD (ECMDS42_2257).
2. Adenylyl sulfate => 3'-Phosphoadenylyl sulfate. ATP + Adenylyl sulfate <=> ADP + 3'-Phosphoadenylyl sulfate (R00509, EC 2.7.1.25). Catalysed by adenylylsulfate kinase: cysC (ECMDS42_2255).
3. 3'-Phosphoadenylyl sulfate => Sulfite. Thioredoxin + 3'-Phosphoadenylyl sulfate <=> Thioredoxin disulfide + Sulfite + Adenosine 3',5'-bisphosphate (R02021, EC 1.8.4.8). Catalysed by phosphoadenosine phosphosulfate reductase: cysH (ECMDS42_2267).
4. Sulfite => Hydrogen sulfide. Hydrogen sulfide + 3 NADP+ + 3 H2O <=> Sulfite + 3 NADPH + 3 H+ (R00858, EC 1.8.1.2). Catalysed by sulfite reductase (NADPH) flavoprotein alpha-component: cysJ (ECMDS42_2269); sulfite reductase (NADPH) hemoprotein beta-component: cysI (ECMDS42_2268).

## Further reactions
  Hydrogen sulfide => L-Cysteine. O-Acetyl-L-serine + Hydrogen sulfide <=> L-Cysteine + Acetate (R00897, EC 2.5.1.47). Catalysed by cysteine synthase: cysK (ECMDS42_1965).

## Modules complete in this genome
  Cysteine biosynthesis, serine => cysteine (M00021)
  Assimilatory sulfate reduction, sulfate => H2S (M00176)
